One subsystem of target_model_Cluster02_nrps_t1pks (kaist-sbml/gem), a genome-scale metabolic model of an organism or community that the file does not name: 7 reactions and 17 genes.

1. L-alanine dehydrogenase, EC 1.4.1.1
   H2O + NAD+ + L-Alanine → NADH + Pyruvate + H+ + Ammonium  (cytoplasm)
   Genes: XNR_RS25020

2. L-alanine transaminase, EC 2.6.1.2
   2-Oxoglutarate + L-Alanine ⇌ L-Glutamate + Pyruvate  (cytoplasm)
   Genes: XNR_RS12465 or XNR_RS18340 or XNR_RS20115

3. 3-Aminopropanoate:2-oxoglutarate aminotransferase
   2-Oxoglutarate + beta-Alanine ⇌ L-Glutamate + Malonate semialdehyde  (cytoplasm)
   Genes: XNR_RS12475 or XNR_RS05280 or XNR_RS01295 or XNR_RS13715 or XNR_RS19335 or XNR_RS05805 or XNR_RS05895 or XNR_RS26110 or XNR_RS13715 or XNR_RS19335 or XNR_RS05805 or XNR_RS05895 or XNR_RS26110

4. aspartate transaminase, EC 2.6.1.1
   L-Aspartate + 2-Oxoglutarate ⇌ L-Glutamate + Oxaloacetate  (cytoplasm)
   Genes: XNR_RS15825 or XNR_RS12465 or XNR_RS18340 or XNR_RS20115

5. alanine racemase, EC 5.1.1.1
   L-Alanine ⇌ D-Alanine  (cytoplasm)
   Genes: XNR_RS18750

6. asparagine synthase (glutamine-hydrolysing), EC 6.3.5.4
   L-Aspartate + L-Glutamine + H2O + ATP → L-Asparagine + L-Glutamate + Diphosphate + AMP + H+  (cytoplasm)
   Genes: SCO0386

7. L-aspartate oxidase, EC 1.4.3.16, 1.4.3.2
   L-Aspartate + O2 + H2O → Oxaloacetate + Ammonium + Hydrogen peroxide  (cytoplasm)
   Genes: XNR_RS19485 or XNR_RS17230

Subsystem: Alanine and Aspartate Metabolism